folate transformations II in an organism or community that the file does not name
Subsystem of BPE_RA7 (Devlin-Moyer/macaw), a genome-scale metabolic model of an organism or community that the file does not name. It holds 9 reactions and 9 genes.

1. methionine synthase;cob(I)alamin-dependent methionine synthase (HOMOCYSMETB12-RXN), EC 2.1.1.13
   5-METHYL-THF-GLU-N + L-homocysteine → L-methionine + H4PteGlun  (system)
   Genes: BP3594

2. 5,10-methylenetetrahydrofolate:glycine hydroxymethyltransferase;serine hydroxymethyltransferase (GLYOHMETRANS-RXN), EC 2.1.2.1
   L-serine + H4PteGlun ⇌ glycine + (-)CH2H4folate + H2O  (system)
   Genes: BP2952

3. glycine cleavage complex;glycine decarboxylase;gcv system (GCVMULTI-RXN)
   glycine + NAD+ + H4PteGlun ⇌ ammonium + CO2 + (-)CH2H4folate + NADH  (system)
   Genes: BP0195 or BP0197

4. 5,10-methylenetetrahydrofolate:NADP+ oxidoreductase;methylenetetrahydrofolate dehydrogenase;NADP-dependent methylenetetrahydrofolate dehydrogenase;NADP-dependent methylene tetrahydrofolate dehydrogenase;NADP+-dependent methylenetetrahydrofolate dehydrogenase (METHYLENETHFDEHYDROG-NADP-RXN), EC 1.5.1.5
   (-)CH2H4folate + NADP+ ⇌ 5-10-METHENYL-THF-GLU-N + NADPH  (system)
   Genes: BP0990 or BP2522

5. 5,10-methenyltetrahydrofolate hydrolase (RXN-6321)
   5-10-METHENYL-THF-GLU-N + H2O → N5-Formyl-THF-Glu-N + H+  (system)
   Genes: BP2952

6. 5,10-methenyl-tetrahydropteroyl-[gamma-Glu] 5-hydrolase (decyclizing);methenyl tetrahydrofolate cyclohydrolase;5,10-methenyltetrahydrofolate 5-hydrolase (decyclizing);methenyltetrahydrofolate cyclohydrolase (METHENYLTHFCYCLOHYDRO-RXN), EC 3.5.4.9
   5-10-METHENYL-THF-GLU-N + H2O ⇌ FORMYL-THF-GLU-N + H+  (system)
   Genes: BP0990 or BP2522

7. 5,10-methylenetetrahydrofolate reductase;methylene tetrahydrofolate reductase (1.5.1.20-RXN), EC 1.5.1.20
   (-)CH2H4folate + NADH + H+ → 5-METHYL-THF-GLU-N + NAD+  (system)
   Genes: BP3066

8. thymidylate synthase;dTMP synthase;5,10-methylenetetrahydrofolate:dUMP C-methyltransferase (THYMIDYLATESYN-RXN), EC 2.1.1.45
   dUMP + (-)CH2H4folate → DIHYDROFOLATE-GLU-N + dTMP  (system)
   Genes: BP3154

9. dihydrofolate reductase (DIHYDROFOLATEREDUCT-RXN), EC 1.5.1.3
   DIHYDROFOLATE-GLU-N + NADPH + H+ → NADP+ + H4PteGlun  (system)
   Genes: BP3155

Genes: BP3594, BP0990, BP2522, BP3155, BP2952, BP3066, BP0195, BP0197, BP3154